Pathway: Nitrogen cycle - Janibacter cremeus
KEGG pathway jcr01310
Organism: Janibacter cremeus (Prokaryotes > Bacteria > Actinomycetota > Janibacter)
Derived from the reference map by orthology, which does not show that the pathway is active here.
Only part of this genome's gene assignments is listed here.
Class: Pathway map

[Dissimilatory nitrate reduction, nitrate => ammonia (module M00530, complete in this genome)]
1) Nitrate => Nitrite. Nitrite + Acceptor + H2O <=> Nitrate + Reduced acceptor (R00798, EC 1.7.99.-). Catalysed by nitrate reductase / nitrite oxidoreductase, alpha subunit: O9K63_07055; nitrate reductase / nitrite oxidoreductase, beta subunit: narH (O9K63_07060); nitrate reductase gamma subunit: narI (O9K63_07070). Alternatively: Nitrate + Hydroquinone <=> Nitrite + Quinone + H2O (R09497, EC 1.7.5.1). Catalysed by nitrate reductase / nitrite oxidoreductase, alpha subunit: O9K63_07055; nitrate reductase / nitrite oxidoreductase, beta subunit: narH; nitrate reductase gamma subunit: narI.
2) Nitrite => Ammonia. Ammonia + 3 NAD+ + 2 H2O <=> Nitrite + 3 NADH + 3 H+ (R00787, EC 1.7.1.15). Catalysed by nitrite reductase (NADH) large subunit: nirB (O9K63_07315); nitrite reductase (NADH) small subunit: nirD (O9K63_07320).

[Denitrification, nitrate => nitrogen (module M00529, partly present)]
1) Nitrate => Nitrite. Reaction R00798 (O9K63_07055, narH, narI), as in step 1 of module M00530.
2) Nitrite => Nitric oxide. Nitric oxide + H2O + Ferricytochrome c <=> Nitrite + Ferrocytochrome c + H+ (R00783, EC 1.7.2.1). Catalysed by nitrite reductase (NO-forming): O9K63_04440, O9K63_11055. Alternatively: Nitric oxide + H2O + Oxidized azurin <=> Nitrite + Reduced azurin + H+ (R00785, EC 1.7.2.1). Catalysed by nitrite reductase (NO-forming): O9K63_04440, O9K63_11055.
3) Nitric oxide => Nitrous oxide. Reaction R00294.
4) Nitrous oxide => Nitrogen. Reaction R02804.

[Modules complete in this genome]
* Dissimilatory nitrate reduction, nitrate => ammonia (M00530)
